eciCW773-integrated (HanhanXioyoge/ECOMAP): Alternate Carbon Metabolism
Organism: Corynebacterium glutamicum ATCC 13032
49 reactions and 32 genes.
The model file names no subsystems; reactions are grouped by the subsystem or pathway that their identifiers have in BiGG, VMH, KEGG or MetaCyc, so a group may be only a fragment of its pathway.

- N-Acetylneuraminate + 0.448358 prot_Q8NMD2 => N-Acetyl-D-mannosamine + Pyruvate in the cytosol. N-Acetylneuraminate lyase (EC 4.1.3.3), encoded by Cgl2646.
- Dihydroxyacetone + Phosphoenolpyruvate + 1.62642 prot_Q8NQB0 => Dihydroxyacetone phosphate + Pyruvate in the cytosol. Dihydroxyacetone phosphotransferase (EC 2.7.1.121), encoded by Cgl1528.
- Dihydroxyacetone phosphate + H+ + NADPH + 0.162872 prot_Q8NQV3 => Glycerol 3-phosphate + NADP+ in the cytosol. glycerol-3-phosphate dehydrogenase (NADP) (reversible) (EC 1.1.1.94), encoded by Cgl1320.
- Glycerol 3-phosphate + NADP+ + 0.162872 prot_Q8NQV3 => Dihydroxyacetone phosphate + H+ + NADPH in the cytosol. glycerol-3-phosphate dehydrogenase (NADP) (EC 1.1.1.94), encoded by Cgl1320.
- Glycerol 3-phosphate + H2O + 1.93347 prot_Q8NQD2 => Glycerol + Phosphate in the cytosol. glycerol-3-phosphatase (EC 3.1.3.2, 3.1.3.21), encoded by Cgl1506.
- ATP + Glycerol + 0.00318282 prot_Q8NLP9 => ADP + Glycerol 3-phosphate + H+ in the cytosol. glycerol kinase (EC 2.7.1.30), encoded by Cgl2890.
- 6,7-Dihydropteridine + 3 H+ + NADH + 0.0174171 prot_Q8NLU8 => NAD+ + 5,6,7,8-tetrahydropteridine in the cytosol. dihydropteridine reductase (NADH) (EC 1.5.1.34), encoded by Cgl2838. Closed in the default model.
- 2-Deoxy-D-ribose 5-phosphate + 0.0120068 prot_Q8NTC4 => Acetaldehyde + Glyceraldehyde 3-phosphate in the cytosol. deoxyribose-phosphate aldolase (EC 4.1.2.4), encoded by Cgl0383.
- Acetaldehyde + H2O + NAD+ + 0.0591262 prot_Q8NMB0 => Acetate + 2 H+ + NADH in the cytosol. aldehyde dehydrogenase (acetaldehyde, NAD) (EC 1.2.1.3), encoded by Cgl2668.
- ATP + D-Fructose 1-phosphate + 0.160785 prot_Q8NP81 => ADP + D-Fructose 1,6-bisphosphate + H+ in the cytosol. fructose-1-phosphate kinase (EC 2.7.1.56), encoded by Cgl1935.
- ATP + D-Galactose + 0.0881545 prot_Q8NNH0 => ADP + alpha-D-Galactose 1-phosphate + H+ in the cytosol. galactokinase (EC 2.7.1.6), encoded by Cgl2233.
- D-Glucarate + 0.552397 prot_Q8NT86 => 5-Dehydro-4-deoxy-D-glucarate + H2O in the cytosol. glucarate dehydratase (EC 4.2.1.40), encoded by Cgl0422.
- Dihydroxyacetone + H+ + NADH + 0.00590092 prot_Q8NMA4 => Glycerol + NAD+ in the cytosol. (S,S)-2,3-butanediol dehydrogenase (EC 1.1.1.6), encoded by Cgl2674.
- ATP + D-Fructose => ADP + D-Fructose 6-phosphate + H+ in the cytosol. hexokinase (D-fructose:ATP) (EC 2.7.1.4), no gene assigned.
- D-Fructose 6-phosphate + H+ + NADH + 0.116517 prot_Q8NU38 => D-Mannitol 1-phosphate + NAD+ in the cytosol. mannitol-1-phosphate 5-dehydrogenase (EC 1.1.1.17), encoded by Cgl0109.
- D-Fructose 6-phosphate + 0.0843853 prot_Q8NSC8 => D-Mannose 6-phosphate in the cytosol. mannose-6-phosphate isomerase (reversible) (EC 5.3.1.8), encoded by Cgl0748.
- D-Mannose 6-phosphate + 0.000505237 prot_Q8NSC8 => D-Fructose 6-phosphate in the cytosol. mannose-6-phosphate isomerase (EC 5.3.1.8), encoded by Cgl0748.
- Succinyl-CoA + 0.4636 prot_Q8NQA9 + 0.378657 prot_Q8NQA8 => (R)-Methylmalonyl-CoA in the cytosol. Methylmalonyl-CoA mutase (EC 5.4.99.2), encoded by Cgl1529 and Cgl1530.
- ATP + D-Tagatose 6-phosphate + 0.0583007 prot_Q8NR14 => ADP + H+ + D-Tagatose 1,6-biphosphate in the cytosol. Phosphofructokinase (EC 2.7.1.11), encoded by Cgl1250.
- H2O + UDP-N-acetyl-D-glucosamine => N-Acetyl-D-glucosamine 1-phosphate + 2 H+ + UMP in the cytosol. UDP-N-acetyl-D-glucosamine pyrophosphohydrolase (EC 3.6.1.45), no gene assigned.
- H2O + UDP-D-glucuronate => D-Glucuronate 1-phosphate + 2 H+ + UMP in the cytosol. UDP-D-glucuronate pyrophosphohydrolase (EC 3.6.1.45), no gene assigned.
- D-Fructose + 0.505813 prot_Q8NTX9 => D-Glucose in the cytosol. xylose isomerase (EC 5.3.1.5), encoded by Cgl0172.
- Acetyl-CoA + D-Glucose + 0.405343 prot_Q8NU08 => acglc-D + CoA in the cytosol. D-glucose O-acetyltransferase (EC 2.3.1.79), encoded by Cgl0143.
- acglc-D + CoA + 0.405343 prot_Q8NU08 => Acetyl-CoA + D-Glucose in the cytosol. D-glucose O-acetyltransferase (reversible) (EC 2.3.1.79), encoded by Cgl0143.
- Acetyl-CoA + Hexanoate (n-C6:0) + 0.0219952 prot_Q8NN53 + 0.0535881 prot_Q8NMK4 => Acetate + Hexanoyl-CoA (n-C6:0CoA) in the cytosol. Acetyl-CoA:hexanoate-CoA transferase (EC 2.8.3.8), encoded by Cgl2569 and Cgl2360.
- Acetyl-CoA + Maltose + 0.405343 prot_Q8NU08 => Acetyl-maltose + CoA in the cytosol. maltose O-acetyltransferase (EC 2.3.1.79), encoded by Cgl0143.
- Acetyl-maltose + CoA + 0.405343 prot_Q8NU08 => Acetyl-CoA + Maltose in the cytosol. maltose O-acetyltransferase (reversible) (EC 2.3.1.79), encoded by Cgl0143.
- Maltose + Maltotriose + 0.00719163 prot_Q8NNA7 => D-Glucose + Maltotetraose in the cytosol. Amylomaltase (maltotriose) (EC 2.4.1.25), encoded by Cgl2297.
- Maltose + Maltotetraose + 0.0513229 prot_Q8NNA7 => D-Glucose + Maltopentaose in the cytosol. Amylomaltase (maltotetraose) (EC 2.4.1.25), encoded by Cgl2297.
- Maltose + Maltopentaose + 0.0662985 prot_Q8NNA7 => D-Glucose + Maltohexaose in the cytosol. Amylomaltase (maltopentaose) (EC 2.4.1.25), encoded by Cgl2297.
- Maltose + Maltohexaose + 0.0717507 prot_Q8NNA7 => D-Glucose + Maltoheptaose in the cytosol. Amylomaltase (maltohexaose) (EC 2.4.1.25), encoded by Cgl2297.
- N-Acetyl-D-glucosamine 6-phosphate + H2O + 0.0635687 prot_Q8NMD3 => Acetate + D-Glucosamine 6-phosphate in the cytosol. N-acetylglucosamine-6-phosphate deacetylase (EC 3.5.1.25), encoded by Cgl2645.
- D-Glucosamine 6-phosphate + H2O + 0.00420957 prot_Q8NMD4 => D-Fructose 6-phosphate + Ammonium in the cytosol. glucosamine-6-phosphate deaminase (EC 3.5.99.6), encoded by Cgl2644.
- N-Acetyl-D-mannosamine 6-phosphate + 1.41402 prot_Q8NMD0 => N-Acetyl-D-glucosamine 6-phosphate in the cytosol. N-acetylmannosamine 6-phosphate epimerase (EC 5.1.3.9), encoded by Cgl2648.
- N-Acetyl-D-glucosamine 6-phosphate + 1.42081 prot_Q8NMD0 => N-Acetyl-D-mannosamine 6-phosphate in the cytosol. N-acetylmannosamine 6-phosphate epimerase (reversible) (EC 5.1.3.9), encoded by Cgl2648.
- 2,3-dehydroadipyl-CoA + H2O + 0.0381475 prot_Q8NRX2 => (3S)-3-Hydroxyadipyl-CoA in the cytosol. 2,3-dehydroadipyl-CoA hydratase (EC 4.2.1.17), encoded by Cgl0919.
- (3S)-3-Hydroxyadipyl-CoA + 0.0381475 prot_Q8NRX2 => 2,3-dehydroadipyl-CoA + H2O in the cytosol. 2,3-dehydroadipyl-CoA hydratase (reversible) (EC 4.2.1.17), encoded by Cgl0919.
- D-Glucuronate + 0.0814257 prot_Q8NMT1 => D-Fructuronate in the cytosol. glucuronate isomerase (D-glucuronate) (EC 5.3.1.12), encoded by Cgl2484.
- D-Fructuronate + 0.0814257 prot_Q8NMT1 => D-Glucuronate in the cytosol. glucuronate isomerase (D-glucuronate) (reversible) (EC 5.3.1.12), encoded by Cgl2484.
- D-Glucose 1-phosphate + 0.0413226 prot_Q8NMN0 => D-Glucose 6-phosphate in the cytosol. phosphoglucomutase (EC 5.4.2.2), encoded by Cgl2541.
- D-Glucose 6-phosphate + 0.0413226 prot_Q8NMN0 => D-Glucose 1-phosphate in the cytosol. phosphoglucomutase (reversible) (EC 5.4.2.2), encoded by Cgl2541.
- D-Glucose 6-phosphate + UDPglucose + 2.03193 prot_Q8NMF3 => H+ + alpha,alpha'-Trehalose 6-phosphate + UDP in the cytosol. alpha,alpha-trehalose-phosphate synthase (UDP-forming) (EC 2.4.1.15), encoded by Cgl2624.
- H2O + alpha,alpha'-Trehalose 6-phosphate + 0.325289 prot_Q8NMF1 => Phosphate + Trehalose in the cytosol. trehalose-phosphatase (EC 3.1.3.12), encoded by Cgl2626.
- UDPglucose + 0.0157447 prot_Q45291 => UDPgalactose in the cytosol. UDPglucose 4-epimerase (EC 5.1.3.2), encoded by Cgl1921.
- UDPgalactose + 0.0157447 prot_Q45291 => UDPglucose in the cytosol. UDPglucose 4-epimerase (reversible) (EC 5.1.3.2), encoded by Cgl1921.
- H2O + UDPgalactose => alpha-D-Galactose 1-phosphate + 2 H+ + UMP in the cytosol. UDPgalactose pyrophosphohydrolase (EC 3.6.1.45), no gene assigned.
- D-Xylose + 0.0450833 prot_Q8NTX9 => D-Xylulose in the cytosol. xylose isomerase (EC 5.3.1.5), encoded by Cgl0172.
- D-Xylulose + 1.34665 prot_Q8NTX9 => D-Xylose in the cytosol. xylose isomerase (reversible) (EC 5.3.1.5), encoded by Cgl0172.
- ATP + D-Xylulose + 0.00209684 prot_Q8NU35 => ADP + H+ + D-Xylulose 5-phosphate in the cytosol. xylulokinase (EC 2.7.1.17), encoded by Cgl0112.

Genes: Cgl2646, Cgl2645, Cgl2668, Cgl2297, Cgl2648, Cgl0919, Cgl1528, Cgl2838, Cgl0383, Cgl1935, Cgl1320, Cgl1506, Cgl2644, Cgl2233, Cgl0143, Cgl0422, Cgl2674, Cgl2890, Cgl2484, Cgl2569, Cgl2360, Cgl0109, Cgl0748, Cgl1529, Cgl1530, Cgl1250, Cgl2541, Cgl2626, Cgl2624, Cgl1921, Cgl0172, Cgl0112